MYb174 (Mvgnu/glyclact): Threonine and Lysine Metabolism
Organism: an organism or community that the file does not name
18 reactions and 23 genes.
The model file names no subsystems; reactions are grouped by the subsystem or pathway that their identifiers have in BiGG, VMH, KEGG or MetaCyc, so a group may be only a fragment of its pathway.

reaction | equation | compartment | EC | gene rule | PMID
Aspartate kinase | L-Aspartate + ATP <-> 4-Phospho-L-aspartate + ADP | cytosol | 2.7.2.4 | ELFHFFJB_01323 or ELFHFFJB_01637 or ELFHFFJB_04066 | -
Aspartate-semialdehyde dehydrogenase | L-Aspartate 4-semialdehyde + NADP+ + Phosphate <-> 4-Phospho-L-aspartate + H+ + NADPH | cytosol | 1.2.1.11 | ELFHFFJB_00211 or ELFHFFJB_03041 | -
L-allo-threonine dehydrogenase | L-Allo-threonine + NADP+ <-> L-2-Amino-3-oxobutanoate + H+ + NADPH | cytosol | 1.1.1.381 | ELFHFFJB_01054 | -
Homoserine dehydrogenase (NADPH) | L-Homoserine + NADP+ <-> L-Aspartate 4-semialdehyde + H+ + NADPH | cytosol | 1.1.1.3 | ELFHFFJB_01323 or ELFHFFJB_04066 | -
Dihydrodipicolinate synthase | L-Aspartate 4-semialdehyde + Pyruvate -> 2,3-Dihydrodipicolinate + 2 H2O + H+ | cytosol | - | ELFHFFJB_00119 or ELFHFFJB_04047 | -
Dihydrodipicolinate reductase (NADPH) | 2,3-Dihydrodipicolinate + H+ + NADPH -> NADP+ + 2,3,4,5-Tetrahydrodipicolinate | cytosol | 1.3.1.26 | ELFHFFJB_01286 | -
Tetrahydrodipicolinate succinylase | H2O + Succinyl-CoA + 2,3,4,5-Tetrahydrodipicolinate -> CoA + N-Succinyl-2-L-amino-6-oxoheptanedioate | cytosol | 2.3.1.117 | ELFHFFJB_01157 | -
Succinyldiaminopimelate transaminase | 2-Oxoglutarate + N-Succinyl-LL-2,6-diaminoheptanedioate <-> L-Glutamate + N-Succinyl-2-L-amino-6-oxoheptanedioate | cytosol | 2.6.1.17 | ELFHFFJB_01942 or ELFHFFJB_03800 or ELFHFFJB_03915 | -
Homoserine kinase | ATP + L-Homoserine -> ADP + H+ + O-Phospho-L-homoserine | cytosol | 2.7.1.39 | ELFHFFJB_01322 | -
Threonine synthase | H2O + O-Phospho-L-homoserine -> Phosphate + L-Threonine | cytosol | 4.2.3.1 | ELFHFFJB_01321 | -
Threonine aldolase | L-Threonine -> Acetaldehyde + Glycine | cytosol | 4.1.2.48, 4.1.2.5 | ELFHFFJB_00039 or ELFHFFJB_03835 | -
Phospho-L-threonine phosphatase (periplasmic) | H2O + L-Threonine O-3-phosphate -> Phosphate + L-Threonine | periplasm | 3.1.3 | ELFHFFJB_01604 | -
Succinyl-diaminopimelate desuccinylase | H2O + N-Succinyl-LL-2,6-diaminoheptanedioate -> LL-2,6-Diaminoheptanedioate + Succinate | cytosol | 3.5.1.18 | ELFHFFJB_00128 | -
Diaminopimelate epimerase | LL-2,6-Diaminoheptanedioate <-> Meso-2,6-Diaminoheptanedioate | cytosol | 5.1.1.7 | ELFHFFJB_04121 | -
Diaminopimelate decarboxylase | Meso-2,6-Diaminoheptanedioate + H+ -> CO2 + L-Lysine | cytosol | 4.1.1.20 | ELFHFFJB_02538 | -
Lysine 2,3-aminomutase | L-Lysine <-> (3S)-3,6-Diaminohexanoate | cytosol | 5.4.3.2 | ELFHFFJB_01531 | -
Lysine decarboxylase | H+ + L-Lysine -> 1,5-Diaminopentane + CO2 | cytosol | 4.1.1.18 | ELFHFFJB_01136 | -
L-allo-Threonine Aldolase | L-Allo-threonine -> Acetaldehyde + Glycine | cytosol | - | ELFHFFJB_00039 or ELFHFFJB_03835 | -